EMBL GEMs Olsenella umbonata KHGC19: Aromatic Compounds Degradation, B Ketoadipate pathway
Organism: Olsenella umbonata KHGC19
5 reactions and 1 gene.
The model file names no subsystems; reactions are grouped by the subsystem or pathway that their identifiers have in BiGG, VMH, KEGG or MetaCyc, so a group may be only a fragment of its pathway.

1. Dehydroshikimate dehydratase (DHSKDH), EC 4.2.1.118
   3-Dehydroshikimate -> H2O + 3,4-Dihydroxybenzoate  (cytosol)

2. Protocatechuate 3 4 dioxygenase (PCADYOX), EC 1.13.11.3
   O2 + 3,4-Dihydroxybenzoate -> 2 H+ + Cis,cis-Butadiene-1,2,4-tricarboxylate  (cytosol)

3. MUCCY kt (MUCCY_kt), EC 5.5.1.2
   H+ + Cis,cis-Butadiene-1,2,4-tricarboxylate -> 4-Carboxymuconolactone  (cytosol)

4. 4CMLCL kt (4CMLCL_kt), EC 4.1.1.44
   H+ + 4-Carboxymuconolactone -> CO2 + 5-Oxo-4,5-dihydrofuran-2-acetate  (cytosol)

5. 3-oxoadipate enol-lactone hydrolase (OXOAEL), EC 3.1.1.24
   H2O + 5-Oxo-4,5-dihydrofuran-2-acetate -> H+ + 3-Oxoadipate  (cytosol)
   Genes: WP_091007229.1